# Biosynthesis of amino acids - Candida orthopsilosis
KEGG pathway cot01230
Organism: Candida orthopsilosis (Eukaryotes > Fungi > Ascomycetes > Pichiomycetes)
Genes are placed on KEGG's reference pathway by orthology. The organism may not use every step.
Class: Pathway map

This map presents a modular architecture of the biosynthesis pathways of twenty amino acids, which may be viewed as consisting of the core part and its extensions. The core part is the KEGG module for conversion of three-carbon compounds from glyceraldehyde-3P to pyruvate, together with the pathways around serine and glycine. This KEGG module is the most conserved one in the KEGG MODULE database and is found in almost all the completely sequenced genomes. The extensions are the pathways containing the reaction modules RM001, RM033, RM032, and RM002 for biosynthesis of branched-chain amino acids (left) and basic amino acids (bottom), and the pathways for biosynthesis of histidine and aromatic amino acids (top right). It is interesting to note that the so-called essential amino acids that cannot be synthesized in human and other organisms generally appear in these extensions. Furthermore, the bottom extension of basic amino acids appears to be most divergent containing multiple pathways for lysine biosynthesis and multiple gene sets for arginine biosynthesis.

[Valine/isoleucine biosynthesis, pyruvate => valine / 2-oxobutanoate => isoleucine (module M00019, complete in this genome)]
1) Pyruvate => (S)-2-Acetolactate. (S)-2-Acetolactate + CO2 <=> 2 Pyruvate (R00226, EC 2.2.1.6). Catalysed by acetolactate synthase I/II/III large subunit: CORT_0C05640; acetolactate synthase I/III small subunit: CORT_0E00950.
2) (S)-2-Acetolactate <=> 3-Hydroxy-3-methyl-2-oxobutanoic acid (R05071, EC 1.1.1.86). Catalysed by ketol-acid reductoisomerase: CORT_0F04110.
3) 3-Hydroxy-3-methyl-2-oxobutanoic acid => (R)-2,3-Dihydroxy-3-methylbutanoate. (R)-2,3-Dihydroxy-3-methylbutanoate + NADP+ <=> 3-Hydroxy-3-methyl-2-oxobutanoic acid + NADPH + H+ (R04440, EC 1.1.1.86). Catalysed by ketol-acid reductoisomerase: CORT_0F04110.
  Alternative to steps 2-3: (S)-2-Acetolactate => (R)-2,3-Dihydroxy-3-methylbutanoate. (R)-2,3-Dihydroxy-3-methylbutanoate + NADP+ <=> (S)-2-Acetolactate + NADPH + H+ (R04439, EC 1.1.1.86). Catalysed by ketol-acid reductoisomerase: CORT_0F04110.
4) (R)-2,3-Dihydroxy-3-methylbutanoate => 3-Methyl-2-oxobutanoic acid. (R)-2,3-Dihydroxy-3-methylbutanoate <=> 3-Methyl-2-oxobutanoic acid + H2O (R04441, EC 4.2.1.9). Catalysed by dihydroxy-acid dehydratase: CORT_0F00240.
5) 3-Methyl-2-oxobutanoic acid <=> L-Valine. L-Valine + 2-Oxoglutarate <=> 3-Methyl-2-oxobutanoic acid + L-Glutamate (R01214, EC 2.6.1.42). Catalysed by branched-chain amino acid aminotransferase: CORT_0A10430, CORT_0D07010.
6) New starting compound: 2-Oxobutanoate => (S)-2-Aceto-2-hydroxybutanoate. Pyruvate + 2-Oxobutanoate <=> (S)-2-Aceto-2-hydroxybutanoate + CO2 (R08648, EC 2.2.1.6). Catalysed by acetolactate synthase I/II/III large subunit: CORT_0C05640; acetolactate synthase I/III small subunit: CORT_0E00950.
7) (S)-2-Aceto-2-hydroxybutanoate <=> (R)-3-Hydroxy-3-methyl-2-oxopentanoate (R05069, EC 1.1.1.86). Catalysed by ketol-acid reductoisomerase: CORT_0F04110.
8) (R)-3-Hydroxy-3-methyl-2-oxopentanoate => (R)-2,3-Dihydroxy-3-methylpentanoate. (R)-2,3-Dihydroxy-3-methylpentanoate + NADP+ <=> (R)-3-Hydroxy-3-methyl-2-oxopentanoate + NADPH + H+ (R05068, EC 1.1.1.86). Catalysed by ketol-acid reductoisomerase: CORT_0F04110.
9) (R)-2,3-Dihydroxy-3-methylpentanoate => (S)-3-Methyl-2-oxopentanoic acid. (R)-2,3-Dihydroxy-3-methylpentanoate <=> (S)-3-Methyl-2-oxopentanoic acid + H2O (R05070, EC 4.2.1.9). Catalysed by dihydroxy-acid dehydratase: CORT_0F00240.
10) (S)-3-Methyl-2-oxopentanoic acid <=> L-Isoleucine. L-Isoleucine + 2-Oxoglutarate <=> (S)-3-Methyl-2-oxopentanoic acid + L-Glutamate (R02199, EC 2.6.1.42). Catalysed by branched-chain amino acid aminotransferase: CORT_0A10430, CORT_0D07010.

[Methionine biosynthesis, aspartate => homoserine => methionine (module M00017, complete in this genome)]
1) L-Aspartate => 4-Phospho-L-aspartate. ATP + L-Aspartate <=> ADP + 4-Phospho-L-aspartate (R00480, EC 2.7.2.4). Catalysed by aspartate kinase: CORT_0B00680.
2) 4-Phospho-L-aspartate => L-Aspartate 4-semialdehyde. L-Aspartate 4-semialdehyde + Orthophosphate + NADP+ <=> 4-Phospho-L-aspartate + NADPH + H+ (R02291, EC 1.2.1.11). Catalysed by aspartate-semialdehyde dehydrogenase: CORT_0A10210.
3) L-Aspartate 4-semialdehyde => L-Homoserine. L-Homoserine + NAD+ <=> L-Aspartate 4-semialdehyde + NADH + H+ (R01773, EC 1.1.1.3). Catalysed by homoserine dehydrogenase: CORT_0B07880. Alternatively: L-Homoserine + NADP+ <=> L-Aspartate 4-semialdehyde + NADPH + H+ (R01775, EC 1.1.1.3). Catalysed by homoserine dehydrogenase: CORT_0B07880.
4) L-Homoserine => O-Succinyl-L-homoserine. Succinyl-CoA + L-Homoserine <=> CoA + O-Succinyl-L-homoserine (R01777, EC 2.3.1.46). Catalysed by homoserine O-acetyltransferase/O-succinyltransferase: CORT_0A01400.
5) O-Succinyl-L-homoserine => L-Cystathionine. O-Succinyl-L-homoserine + L-Cysteine <=> L-Cystathionine + Succinate (R03260, EC 2.5.1.48). Catalysed by cystathionine gamma-synthase: CORT_0B11450.
6) From the product of step 3: L-Homoserine => O-Phospho-L-homoserine. ATP + L-Homoserine <=> ADP + O-Phospho-L-homoserine (R01771, EC 2.7.1.39). Catalysed by homoserine kinase: CORT_0E05890.
7) O-Phospho-L-homoserine => L-Cystathionine. Reaction R13363. No gene is listed for this step.
8) L-Cystathionine => L-Homocysteine. L-Cystathionine + H2O <=> L-Homocysteine + Ammonia + Pyruvate (R01286, EC 4.4.1.13). Catalysed by cysteine-S-conjugate beta-lyase: CORT_0A12710.
9) L-Homocysteine => L-Methionine. 5-Methyltetrahydropteroyltri-L-glutamate + L-Homocysteine <=> Tetrahydropteroyltri-L-glutamate + L-Methionine (R04405, EC 2.1.1.14). Catalysed by 5-methyltetrahydropteroyltriglutamate--homocysteine methyltransferase: CORT_0A02840.

[Histidine biosynthesis, PRPP => histidine (module M00026, complete in this genome)]
1) 5-Phospho-alpha-D-ribose 1-diphosphate => 1-(5-Phospho-D-ribosyl)-ATP. 1-(5-Phospho-D-ribosyl)-ATP + Diphosphate <=> ATP + 5-Phospho-alpha-D-ribose 1-diphosphate (R01071, EC 2.4.2.17). Catalysed by ATP phosphoribosyltransferase: CORT_0F00310.
2) 1-(5-Phospho-D-ribosyl)-ATP => Phosphoribosyl-AMP. 1-(5-Phospho-D-ribosyl)-ATP + H2O <=> Phosphoribosyl-AMP + Diphosphate (R04035, EC 3.6.1.31). Catalysed by phosphoribosyl-ATP pyrophosphohydrolase / phosphoribosyl-AMP cyclohydrolase / histidinol dehydrogenase: CORT_0E02770.
3) Phosphoribosyl-AMP => 5-(5-Phospho-D-ribosylaminoformimino)-1-(5-phosphoribosyl)-imidazole-4-carboxamide. Phosphoribosyl-AMP + H2O <=> 5-(5-Phospho-D-ribosylaminoformimino)-1-(5-phosphoribosyl)-imidazole-4-carboxamide (R04037, EC 3.5.4.19). Catalysed by phosphoribosyl-ATP pyrophosphohydrolase / phosphoribosyl-AMP cyclohydrolase / histidinol dehydrogenase: CORT_0E02770.
4) 5-(5-Phospho-D-ribosylaminoformimino)-1-(5-phosphoribosyl)-imidazole-4-carboxamide <=> N-(5'-Phospho-D-1'-ribulosylformimino)-5-amino-1-(5''-phospho-D-ribosyl)-4-imidazolecarboxamide (R04640, EC 5.3.1.16). Catalysed by phosphoribosylformimino-5-aminoimidazole carboxamide ribotide isomerase: CORT_0B00570.
5) N-(5'-Phospho-D-1'-ribulosylformimino)-5-amino-1-(5''-phospho-D-ribosyl)-4-imidazolecarboxamide => D-erythro-1-(Imidazol-4-yl)glycerol 3-phosphate. N-(5'-Phospho-D-1'-ribulosylformimino)-5-amino-1-(5''-phospho-D-ribosyl)-4-imidazolecarboxamide + L-Glutamine <=> D-erythro-1-(Imidazol-4-yl)glycerol 3-phosphate + 1-(5'-Phosphoribosyl)-5-amino-4-imidazolecarboxamide + L-Glutamate (R04558, EC 4.3.2.10). Catalysed by imidazole glycerol-phosphate synthase: CORT_0G03330.
6) D-erythro-1-(Imidazol-4-yl)glycerol 3-phosphate => 3-(Imidazol-4-yl)-2-oxopropyl phosphate. D-erythro-1-(Imidazol-4-yl)glycerol 3-phosphate <=> 3-(Imidazol-4-yl)-2-oxopropyl phosphate + H2O (R03457, EC 4.2.1.19). Catalysed by imidazoleglycerol-phosphate dehydratase: CORT_0A08890.
7) 3-(Imidazol-4-yl)-2-oxopropyl phosphate => L-Histidinol phosphate. L-Histidinol phosphate + 2-Oxoglutarate <=> 3-(Imidazol-4-yl)-2-oxopropyl phosphate + L-Glutamate (R03243, EC 2.6.1.9). Catalysed by histidinol-phosphate aminotransferase: CORT_0E02430.
8) L-Histidinol phosphate => L-Histidinol. L-Histidinol phosphate + H2O <=> L-Histidinol + Orthophosphate (R03013, EC 3.1.3.15). Catalysed by histidinol-phosphatase (PHP family): CORT_0G03990.
9) L-Histidinol => L-Histidinal. L-Histidinol + NAD+ <=> L-Histidinal + NADH + H+ (R03012, EC 1.1.1.23). Catalysed by phosphoribosyl-ATP pyrophosphohydrolase / phosphoribosyl-AMP cyclohydrolase / histidinol dehydrogenase: CORT_0E02770.
10) L-Histidinal => L-Histidine. L-Histidinal + H2O + NAD+ <=> L-Histidine + NADH + H+ (R01163, EC 1.1.1.23). Catalysed by phosphoribosyl-ATP pyrophosphohydrolase / phosphoribosyl-AMP cyclohydrolase / histidinol dehydrogenase: CORT_0E02770.

[Shikimate pathway, phosphoenolpyruvate + erythrose-4P => chorismate (module M00022, complete in this genome)]
1) Phosphoenolpyruvate + D-Erythrose 4-phosphate => 2-Dehydro-3-deoxy-D-arabino-heptonate 7-phosphate. Phosphoenolpyruvate + D-Erythrose 4-phosphate + H2O <=> 2-Dehydro-3-deoxy-D-arabino-heptonate 7-phosphate + Orthophosphate (R01826, EC 2.5.1.54). Catalysed by 3-deoxy-7-phosphoheptulonate synthase: CORT_0A11310, CORT_0B09160.
2) 2-Dehydro-3-deoxy-D-arabino-heptonate 7-phosphate => 3-Dehydroquinate. 2-Dehydro-3-deoxy-D-arabino-heptonate 7-phosphate <=> 3-Dehydroquinate + Orthophosphate (R03083, EC 4.2.3.4). Catalysed by pentafunctional AROM polypeptide: CORT_0E00110.
3) 3-Dehydroquinate => 3-Dehydroshikimate. 3-Dehydroquinate <=> 3-Dehydroshikimate + H2O (R03084, EC 4.2.1.10). Catalysed by pentafunctional AROM polypeptide: CORT_0E00110.
4) 3-Dehydroshikimate => Shikimate. Shikimate + NADP+ <=> 3-Dehydroshikimate + NADPH + H+ (R02413, EC 1.1.1.25). Catalysed by pentafunctional AROM polypeptide: CORT_0E00110.
5) Shikimate => Shikimate 3-phosphate. ATP + Shikimate <=> ADP + Shikimate 3-phosphate (R02412, EC 2.7.1.71). Catalysed by pentafunctional AROM polypeptide: CORT_0E00110.
6) Shikimate 3-phosphate => 5-O-(1-Carboxyvinyl)-3-phosphoshikimate. Phosphoenolpyruvate + Shikimate 3-phosphate <=> Orthophosphate + 5-O-(1-Carboxyvinyl)-3-phosphoshikimate (R03460, EC 2.5.1.19). Catalysed by pentafunctional AROM polypeptide: CORT_0E00110.
7) 5-O-(1-Carboxyvinyl)-3-phosphoshikimate => Chorismate. 5-O-(1-Carboxyvinyl)-3-phosphoshikimate <=> Chorismate + Orthophosphate (R01714, EC 4.2.3.5). Catalysed by chorismate synthase: CORT_0G02010.

[Lysine biosynthesis, AAA pathway, 2-oxoglutarate => 2-aminoadipate => lysine (module M00030, complete in this genome)]
1) 2-Oxoglutarate + Acetyl-CoA => (R)-2-Hydroxybutane-1,2,4-tricarboxylate. Acetyl-CoA + H2O + 2-Oxoglutarate <=> (R)-2-Hydroxybutane-1,2,4-tricarboxylate + CoA (R00271, EC 2.3.3.14). Catalysed by homocitrate synthase: CORT_0A12020, CORT_0B06650.
2) (R)-2-Hydroxybutane-1,2,4-tricarboxylate => (Z)-But-1-ene-1,2,4-tricarboxylate. (R)-2-Hydroxybutane-1,2,4-tricarboxylate <=> (Z)-But-1-ene-1,2,4-tricarboxylate + H2O (R03444, EC 4.2.1.-). Catalysed by homoaconitase: CORT_0D05440.
3) (Z)-But-1-ene-1,2,4-tricarboxylate => Homoisocitrate. Homoisocitrate <=> (Z)-But-1-ene-1,2,4-tricarboxylate + H2O (R04371, EC 4.2.1.36). Catalysed by homoaconitate hydratase: CORT_0B00840.
4) Homoisocitrate => 2-Oxoadipate. Homoisocitrate + NAD+ <=> 2-Oxoadipate + CO2 + NADH + H+ (R01934, EC 1.1.1.87). Catalysed by homoisocitrate dehydrogenase: CORT_0A02990.
5) 2-Oxoadipate <=> L-2-Aminoadipate. L-2-Aminoadipate + 2-Oxoglutarate <=> 2-Oxoadipate + L-Glutamate (R01939, EC 2.6.1.39). Catalysed by aromatic amino acid aminotransferase I / 2-aminoadipate transaminase: CORT_0A12760.
6) L-2-Aminoadipate => L-2-Aminoadipate adenylate. L-2-Aminoadipate + ATP <=> L-2-Aminoadipate adenylate + Diphosphate (R03098, EC 1.2.1.95). Catalysed by L-2-aminoadipate reductase: CORT_0B09490.
7) L-2-Aminoadipate adenylate => alpha-Aminoadipoyl-S-acyl enzyme. L-2-Aminoadipate adenylate + Holo-Lys2 <=> alpha-Aminoadipoyl-S-acyl enzyme + AMP (R04863, EC 1.2.1.95). Catalysed by L-2-aminoadipate reductase: CORT_0B09490.
8) alpha-Aminoadipoyl-S-acyl enzyme => L-2-Aminoadipate 6-semialdehyde. alpha-Aminoadipoyl-S-acyl enzyme + NADPH + H+ <=> L-2-Aminoadipate 6-semialdehyde + Holo-Lys2 + NADP+ (R04390, EC 1.2.1.95). Catalysed by L-2-aminoadipate reductase: CORT_0B09490.
9) L-2-Aminoadipate 6-semialdehyde => N6-(L-1,3-Dicarboxypropyl)-L-lysine. N6-(L-1,3-Dicarboxypropyl)-L-lysine + NADP+ + H2O <=> L-Glutamate + L-2-Aminoadipate 6-semialdehyde + NADPH + H+ (R02315, EC 1.5.1.10). Catalysed by saccharopine dehydrogenase (NADP+, L-glutamate forming): CORT_0C00740.
10) N6-(L-1,3-Dicarboxypropyl)-L-lysine => L-Lysine. N6-(L-1,3-Dicarboxypropyl)-L-lysine + NAD+ + H2O <=> L-Lysine + 2-Oxoglutarate + NADH + H+ (R00715, EC 1.5.1.7). Catalysed by saccharopine dehydrogenase (NAD+, L-lysine forming): CORT_0B00970.

[Tryptophan biosynthesis, chorismate => tryptophan (module M00023, complete in this genome)]
1) Chorismate => Anthranilate. Chorismate + Ammonia <=> Anthranilate + Pyruvate + H2O (R00985, EC 4.1.3.27). Catalysed by anthranilate synthase / indole-3-glycerol phosphate synthase: CORT_0A03690; anthranilate synthase component I: CORT_0A02870. Alternatively: Chorismate + L-Glutamine <=> Anthranilate + Pyruvate + L-Glutamate (R00986, EC 4.1.3.27). Catalysed by anthranilate synthase / indole-3-glycerol phosphate synthase: CORT_0A03690; anthranilate synthase component I: CORT_0A02870.
2) Anthranilate => N-(5-Phospho-D-ribosyl)anthranilate. N-(5-Phospho-D-ribosyl)anthranilate + Diphosphate <=> Anthranilate + 5-Phospho-alpha-D-ribose 1-diphosphate (R01073, EC 2.4.2.18). Catalysed by anthranilate phosphoribosyltransferase: CORT_0B00150.
3) N-(5-Phospho-D-ribosyl)anthranilate <=> 1-(2-Carboxyphenylamino)-1-deoxy-D-ribulose 5-phosphate (R03509, EC 5.3.1.24). Catalysed by phosphoribosylanthranilate isomerase: CORT_0B10650.
4) 1-(2-Carboxyphenylamino)-1-deoxy-D-ribulose 5-phosphate => Indoleglycerol phosphate. 1-(2-Carboxyphenylamino)-1-deoxy-D-ribulose 5-phosphate <=> Indoleglycerol phosphate + CO2 + H2O (R03508, EC 4.1.1.48). Catalysed by anthranilate synthase / indole-3-glycerol phosphate synthase: CORT_0A03690.
5) Indoleglycerol phosphate => L-Tryptophan. L-Serine + Indoleglycerol phosphate <=> L-Tryptophan + D-Glyceraldehyde 3-phosphate + H2O (R02722, EC 4.2.1.20). Catalysed by tryptophan synthase: CORT_0B01530.

[Glycolysis, core module involving three-carbon compounds (module M00002, complete in this genome)]
1) Glycerone phosphate <=> D-Glyceraldehyde 3-phosphate. D-Glyceraldehyde 3-phosphate <=> Glycerone phosphate (R01015, EC 5.3.1.1). Catalysed by triosephosphate isomerase (TIM): CORT_0C01170.
2) D-Glyceraldehyde 3-phosphate <=> 3-Phospho-D-glyceroyl phosphate. D-Glyceraldehyde 3-phosphate + Orthophosphate + NAD+ <=> 3-Phospho-D-glyceroyl phosphate + NADH + H+ (R01061, EC 1.2.1.12). Catalysed by glyceraldehyde 3-phosphate dehydrogenase (phosphorylating): CORT_0C00480.
3) 3-Phospho-D-glyceroyl phosphate <=> 3-Phospho-D-glycerate. ATP + 3-Phospho-D-glycerate <=> ADP + 3-Phospho-D-glyceroyl phosphate (R01512, EC 2.7.2.3). Catalysed by phosphoglycerate kinase: CORT_0F03920.
4) 3-Phospho-D-glycerate <=> 2-Phospho-D-glycerate. 2-Phospho-D-glycerate <=> 3-Phospho-D-glycerate (R01518, EC 5.4.2.11). Catalysed by 2,3-bisphosphoglycerate-dependent phosphoglycerate mutase: CORT_0A11150, CORT_0B08190.
5) 2-Phospho-D-glycerate <=> Phosphoenolpyruvate. 2-Phospho-D-glycerate <=> Phosphoenolpyruvate + H2O (R00658, EC 4.2.1.11). Catalysed by enolase 1/2/3: CORT_0A06360, CORT_0A06570.
6) Phosphoenolpyruvate => Pyruvate. ATP + Pyruvate <=> ADP + Phosphoenolpyruvate (R00200, EC 2.7.1.40). Catalysed by pyruvate kinase: CORT_0A08530.

[Ornithine biosynthesis, glutamate => ornithine (module M00028, complete in this genome)]
1) L-Glutamate => N-Acetyl-L-glutamate. Acetyl-CoA + L-Glutamate <=> CoA + N-Acetyl-L-glutamate (R00259, EC 2.3.1.1). Catalysed by amino-acid N-acetyltransferase: CORT_0B09190; glutamate N-acetyltransferase / amino-acid N-acetyltransferase: CORT_0H01230.
2) N-Acetyl-L-glutamate => N-Acetyl-L-glutamate 5-phosphate. ATP + N-Acetyl-L-glutamate <=> ADP + N-Acetyl-L-glutamate 5-phosphate (R02649, EC 2.7.2.8). Catalysed by N-acetyl-gamma-glutamyl-phosphate reductase / acetylglutamate kinase: CORT_0A06960.
3) N-Acetyl-L-glutamate 5-phosphate => N-Acetyl-L-glutamate 5-semialdehyde. N-Acetyl-L-glutamate 5-semialdehyde + Orthophosphate + NADP+ <=> N-Acetyl-L-glutamate 5-phosphate + NADPH + H+ (R03443, EC 1.2.1.38). Catalysed by N-acetyl-gamma-glutamyl-phosphate reductase / acetylglutamate kinase: CORT_0A06960.
4) N-Acetyl-L-glutamate 5-semialdehyde => N-Acetylornithine. N-Acetylornithine + 2-Oxoglutarate <=> N-Acetyl-L-glutamate 5-semialdehyde + L-Glutamate (R02283, EC 2.6.1.11). Catalysed by acetylornithine aminotransferase: CORT_0E03060.
5) N-Acetylornithine => L-Ornithine. N-Acetylornithine + L-Glutamate <=> L-Ornithine + N-Acetyl-L-glutamate (R02282, EC 2.3.1.35). Catalysed by glutamate N-acetyltransferase / amino-acid N-acetyltransferase: CORT_0H01230.

[Pentose phosphate pathway, non-oxidative phase, fructose-6P => ribose-5P (module M00007, complete in this genome)]
1) D-Fructose 6-phosphate + D-Glyceraldehyde 3-phosphate <=> D-Erythrose 4-phosphate + D-Xylulose 5-phosphate (R01067, EC 2.2.1.1). Catalysed by transketolase: CORT_0A04750.
2) D-Erythrose 4-phosphate + D-Fructose 6-phosphate <=> Sedoheptulose 7-phosphate + D-Glyceraldehyde 3-phosphate. Sedoheptulose 7-phosphate + D-Glyceraldehyde 3-phosphate <=> D-Erythrose 4-phosphate + D-Fructose 6-phosphate (R08575, EC 2.2.1.2). Catalysed by transaldolase: CORT_0D02680.
3) Sedoheptulose 7-phosphate + D-Glyceraldehyde 3-phosphate <=> D-Ribose 5-phosphate + D-Xylulose 5-phosphate (R01641, EC 2.2.1.1). Catalysed by transketolase: CORT_0A04750.
4) D-Xylulose 5-phosphate <=> D-Ribulose 5-phosphate. D-Ribulose 5-phosphate <=> D-Xylulose 5-phosphate (R01529, EC 5.1.3.1). Catalysed by ribulose-phosphate 3-epimerase: CORT_0H00230.
5) D-Ribulose 5-phosphate <=> D-Ribose 5-phosphate. D-Ribose 5-phosphate <=> D-Ribulose 5-phosphate (R01056, EC 5.3.1.6). Catalysed by ribose 5-phosphate isomerase A: CORT_0D07210.

[Citrate cycle, first carbon oxidation, oxaloacetate => 2-oxoglutarate (module M00010, complete in this genome)]
1) Oxaloacetate + Acetyl-CoA => Citrate. Citrate + CoA <=> Acetyl-CoA + H2O + Oxaloacetate (R00351, EC 2.3.3.1). Catalysed by citrate synthase: CORT_0A02060.
2) Citrate => Isocitrate. Citrate <=> cis-Aconitate + H2O (R01325, EC 4.2.1.3). Catalysed by aconitate hydratase: CORT_0D05820. Then: Isocitrate <=> cis-Aconitate + H2O (R01900, EC 4.2.1.3). Catalysed by aconitate hydratase: CORT_0D05820. Alternatively: Citrate <=> Isocitrate (R01324, EC 4.2.1.3). Catalysed by aconitate hydratase: CORT_0D05820.
3) Isocitrate => 2-Oxoglutarate. Isocitrate + NADP+ <=> Oxalosuccinate + NADPH + H+ (R01899, EC 1.1.1.42). Catalysed by isocitrate dehydrogenase: CORT_0A01310, CORT_0A09170. Then: Oxalosuccinate <=> 2-Oxoglutarate + CO2 (R00268, EC 1.1.1.42). Catalysed by isocitrate dehydrogenase: CORT_0A01310, CORT_0A09170. Alternatively: Isocitrate + NADP+ <=> 2-Oxoglutarate + CO2 + NADPH + H+ (R00267, EC 1.1.1.42). Catalysed by isocitrate dehydrogenase: CORT_0A01310, CORT_0A09170. Alternatively: Isocitrate + NAD+ <=> 2-Oxoglutarate + CO2 + NADH + H+ (R00709, EC 1.1.1.41). Catalysed by isocitrate dehydrogenase (NAD+): CORT_0A03650, CORT_0A10950.

[Serine biosynthesis, glycerate-3P => serine (module M00020, complete in this genome)]
1) 3-Phospho-D-glycerate <=> 3-Phosphonooxypyruvate. 3-Phospho-D-glycerate + NAD+ <=> 3-Phosphonooxypyruvate + NADH + H+ (R01513, EC 1.1.1.95). Catalysed by D-3-phosphoglycerate dehydrogenase / 2-oxoglutarate reductase: CORT_0A05120.
2) 3-Phosphonooxypyruvate <=> O-Phospho-L-serine. O-Phospho-L-serine + 2-Oxoglutarate <=> 3-Phosphonooxypyruvate + L-Glutamate (R04173, EC 2.6.1.52). Catalysed by phosphoserine aminotransferase: CORT_0B05990.
3) O-Phospho-L-serine => L-Serine. O-Phospho-L-serine + H2O <=> L-Serine + Orthophosphate (R00582, EC 3.1.3.3). Catalysed by phosphoserine phosphatase: CORT_0A11650.

[Phenylalanine biosynthesis, chorismate => phenylpyruvate => phenylalanine (module M00024, complete in this genome)]
1) Chorismate <=> Prephenate (R01715, EC 5.4.99.5). Catalysed by chorismate mutase: CORT_0A07420.
2) Prephenate => Phenylpyruvate. Prephenate <=> Phenylpyruvate + H2O + CO2 (R01373, EC 4.2.1.51). Catalysed by prephenate dehydratase: CORT_0B04120.
3) Phenylpyruvate => L-Phenylalanine. L-Phenylalanine + 2-Oxoglutarate <=> Phenylpyruvate + L-Glutamate (R00694, EC 2.6.1.1, 2.6.1.5, 2.6.1.57, 2.6.1.9). Catalysed by histidinol-phosphate aminotransferase: CORT_0E02430; aromatic amino acid aminotransferase I / 2-aminoadipate transaminase: CORT_0A12760; aspartate aminotransferase, cytoplasmic: CORT_0E00470, CORT_0G02000; aspartate aminotransferase, mitochondrial: CORT_0A05860.

[Tyrosine biosynthesis, chorismate => HPP => tyrosine (module M00025, complete in this genome)]
1) Chorismate => Prephenate. Reaction R01715 (CORT_0A07420), as in step 1 of module M00024.
2) Prephenate => 3-(4-Hydroxyphenyl)pyruvate. Prephenate + NADP+ <=> 3-(4-Hydroxyphenyl)pyruvate + CO2 + NADPH + H+ (R01730, EC 1.3.1.13). Catalysed by prephenate dehydrogenase (NADP+): CORT_0E00770.
3) 3-(4-Hydroxyphenyl)pyruvate => L-Tyrosine. L-Tyrosine + 2-Oxoglutarate <=> 3-(4-Hydroxyphenyl)pyruvate + L-Glutamate (R00734, EC 2.6.1.1, 2.6.1.5, 2.6.1.57, 2.6.1.9). Catalysed by histidinol-phosphate aminotransferase: CORT_0E02430; aromatic amino acid aminotransferase I / 2-aminoadipate transaminase: CORT_0A12760; aspartate aminotransferase, cytoplasmic: CORT_0E00470, CORT_0G02000; aspartate aminotransferase, mitochondrial: CORT_0A05860.

[Proline biosynthesis, glutamate => proline (module M00015, complete in this genome)]
1) L-Glutamate => L-Glutamyl 5-phosphate. ATP + L-Glutamate <=> ADP + L-Glutamyl 5-phosphate (R00239, EC 2.7.2.11). Catalysed by glutamate 5-kinase: CORT_0D00290.
2) L-Glutamyl 5-phosphate => L-Glutamate 5-semialdehyde. L-Glutamate 5-semialdehyde + Orthophosphate + NADP+ <=> L-Glutamyl 5-phosphate + NADPH + H+ (R03313, EC 1.2.1.41). Catalysed by glutamate-5-semialdehyde dehydrogenase: CORT_0C00190.
3) L-Glutamate 5-semialdehyde => (S)-1-Pyrroline-5-carboxylate. L-Glutamate 5-semialdehyde <=> (S)-1-Pyrroline-5-carboxylate + H2O (R03314). Non-enzymatic.
4) (S)-1-Pyrroline-5-carboxylate => L-Proline. L-Proline + NADP+ <=> (S)-1-Pyrroline-5-carboxylate + NADPH + H+ (R01251, EC 1.5.1.2). Catalysed by pyrroline-5-carboxylate reductase: CORT_0E02250.

[Arginine biosynthesis, ornithine => arginine (module M00844, complete in this genome)]
1) Carbamoyl phosphate + L-Ornithine => L-Citrulline. Carbamoyl phosphate + L-Ornithine <=> Orthophosphate + L-Citrulline (R01398, EC 2.1.3.3). Catalysed by ornithine carbamoyltransferase: CORT_0F02520.
2) L-Citrulline + L-Aspartate => N-(L-Arginino)succinate. ATP + L-Citrulline + L-Aspartate <=> AMP + Diphosphate + N-(L-Arginino)succinate (R01954, EC 6.3.4.5). Catalysed by argininosuccinate synthase: CORT_0A04110.
3) N-(L-Arginino)succinate => L-Arginine + Fumarate. N-(L-Arginino)succinate <=> Fumarate + L-Arginine (R01086, EC 4.3.2.1). Catalysed by argininosuccinate lyase: CORT_0G03950.

[Cysteine biosynthesis, homocysteine + serine => cysteine (module M00338, complete in this genome)]
1) L-Serine + L-Homocysteine => L-Cystathionine. L-Serine + L-Homocysteine <=> L-Cystathionine + H2O (R01290, EC 4.2.1.22). Catalysed by cystathionine beta-synthase: CORT_0B07990.
2) L-Cystathionine => L-Cysteine. L-Cystathionine + H2O <=> L-Cysteine + Ammonia + 2-Oxobutanoate (R01001, EC 4.4.1.1). Catalysed by cystathionine gamma-lyase: CORT_0G02290.

[Formaldehyde assimilation, ribulose monophosphate pathway (module M00345, partly present)]
1) D-Ribulose 5-phosphate + Formaldehyde <=> D-arabino-Hex-3-ulose 6-phosphate. Reaction R05338. No gene is listed for this step.
2) D-arabino-Hex-3-ulose 6-phosphate <=> D-Fructose 6-phosphate. Reaction R05339. No gene is listed for this step.
3) D-Fructose 6-phosphate <=> D-Fructose 1,6-bisphosphate. ATP + D-Fructose 6-phosphate <=> ADP + D-Fructose 1,6-bisphosphate (R00756, EC 2.7.1.11). Catalysed by 6-phosphofructokinase 1: CORT_0F01160, CORT_0G03170.
4) D-Fructose 1,6-bisphosphate <=> D-Glyceraldehyde 3-phosphate. D-Fructose 1,6-bisphosphate <=> Glycerone phosphate + D-Glyceraldehyde 3-phosphate (R01068, EC 4.1.2.13). Catalysed by fructose-bisphosphate aldolase, class II: CORT_0E01280.

[Further reactions]
  L-Threonine => 2-Oxobutanoate. L-Threonine <=> 2-Oxobutanoate + Ammonia (R00996, EC 4.3.1.19). Catalysed by threonine dehydratase: CORT_0B06010; L-serine/L-threonine ammonia-lyase: CORT_0A13260, CORT_0E00490.
  L-Methionine => S-Adenosyl-L-methionine. Orthophosphate + Diphosphate + S-Adenosyl-L-methionine <=> ATP + L-Methionine + H2O (R00177, EC 2.5.1.6). Catalysed by S-adenosylmethionine synthetase: CORT_0A07320.
  L-Arginine => L-Ornithine + Urea. L-Arginine + H2O <=> L-Ornithine + Urea (R00551, EC 3.5.3.1). Catalysed by arginase: CORT_0F00920.
  O-Phospho-L-homoserine => L-Threonine. O-Phospho-L-homoserine + H2O <=> L-Threonine + Orthophosphate (R01466, EC 4.2.3.1). Catalysed by threonine synthase: CORT_0E06550.
  D-erythro-3-Methylmalate => 2-Oxobutanoate. 2-Oxobutanoate + CO2 + NADH + H+ <=> D-erythro-3-Methylmalate + NAD+ (R00994, EC 1.1.1.85). Catalysed by 3-isopropylmalate dehydrogenase: CORT_0H01750.
  L-Arogenate => L-Phenylalanine. L-Arogenate <=> L-Phenylalanine + H2O + CO2 (R00691, EC 4.2.1.51). Catalysed by prephenate dehydratase: CORT_0B04120.
  O-Acetyl-L-serine + Hydrogen sulfide => L-Cysteine. O-Acetyl-L-serine + Hydrogen sulfide <=> L-Cysteine + Acetate (R00897, EC 2.5.1.47). Catalysed by cysteine synthase: CORT_0F03050, CORT_0H00820; O-acetylhomoserine/O-acetylserine sulfhydrylase: CORT_0E02210.
  D-Ribose 5-phosphate => 5-Phospho-alpha-D-ribose 1-diphosphate. ATP + D-Ribose 5-phosphate <=> AMP + 5-Phospho-alpha-D-ribose 1-diphosphate (R01049, EC 2.7.6.1). Catalysed by ribose-phosphate pyrophosphokinase: CORT_0A05690, CORT_0B06110, CORT_0E01330, CORT_0E06460.
  Pyruvate => Oxaloacetate. ATP + Pyruvate + HCO3- <=> ADP + Orthophosphate + Oxaloacetate (R00344, EC 6.4.1.1). Catalysed by pyruvate carboxylase: CORT_0E02140.
  3-Methyl-2-oxobutanoic acid => alpha-Isopropylmalate. alpha-Isopropylmalate + CoA <=> Acetyl-CoA + 3-Methyl-2-oxobutanoic acid + H2O (R01213, EC 2.3.3.13). Catalysed by 2-isopropylmalate synthase: CORT_0B10700, CORT_0C02530.
  alpha-Isopropylmalate => (2R,3S)-3-Isopropylmalate. (2R,3S)-3-Isopropylmalate <=> alpha-Isopropylmalate (R10170, EC 4.2.1.33). Catalysed by 3-isopropylmalate dehydratase: CORT_0A00440.
  (2R,3S)-3-Isopropylmalate => 4-Methyl-2-oxopentanoate. (2R,3S)-3-Isopropylmalate + NAD+ <=> 4-Methyl-2-oxopentanoate + CO2 + NADH + H+ (R10052, EC 1.1.1.85). Catalysed by 3-isopropylmalate dehydrogenase: CORT_0H01750.
  L-Aspartate <=> Oxaloacetate. L-Aspartate + 2-Oxoglutarate <=> Oxaloacetate + L-Glutamate (R00355, EC 2.6.1.1). Catalysed by aspartate aminotransferase, cytoplasmic: CORT_0E00470, CORT_0G02000; aspartate aminotransferase, mitochondrial: CORT_0A05860.
  L-Aspartate => L-Asparagine. ATP + L-Aspartate + L-Glutamine + H2O <=> AMP + Diphosphate + L-Asparagine + L-Glutamate (R00578, EC 6.3.5.4). Catalysed by asparagine synthase (glutamine-hydrolysing): CORT_0C03270.
  L-Glutamate => L-Glutamine. ATP + L-Glutamate + Ammonia <=> ADP + Orthophosphate + L-Glutamine (R00253, EC 6.3.1.2). Catalysed by glutamine synthetase: CORT_0D03450.
  L-Threonine <=> Glycine. L-Threonine <=> Glycine + Acetaldehyde (R00751, EC 4.1.2.48). Catalysed by threonine aldolase: CORT_0A04290, CORT_0D04070.
  Glycine <=> L-Serine. 5,10-Methylenetetrahydrofolate + Glycine + H2O <=> Tetrahydrofolate + L-Serine (R00945, EC 2.1.2.1). Catalysed by glycine hydroxymethyltransferase: CORT_0G03790, CORT_0H02330.
  L-Serine => Pyruvate. L-Serine <=> Pyruvate + Ammonia (R00220, EC 4.3.1.17, 4.3.1.19). Catalysed by threonine dehydratase: CORT_0B06010; L-serine/L-threonine ammonia-lyase: CORT_0A13260, CORT_0E00490.
  L-2-Aminoadipate => L-2-Aminoadipate 6-semialdehyde. L-2-Aminoadipate 6-semialdehyde + NADP+ + AMP + Diphosphate <=> L-2-Aminoadipate + NADPH + H+ + ATP (R11679, EC 1.2.1.95). Catalysed by L-2-aminoadipate reductase: CORT_0B09490.
  2-Oxoglutarate <=> L-Glutamate. L-Alanine + 2-Oxoglutarate <=> Pyruvate + L-Glutamate (R00258, EC 2.6.1.2). Catalysed by alanine transaminase: CORT_0C03530.
  (S)-1-Pyrroline-5-carboxylate => L-Proline. L-Proline + NAD+ <=> (S)-1-Pyrroline-5-carboxylate + NADH + H+ (R01248, EC 1.5.1.2). Catalysed by pyrroline-5-carboxylate reductase: CORT_0E02250.
  O-Phospho-L-serine => L-Cysteine. O-Phospho-L-serine + Hydrogen sulfide <=> L-Cysteine + Orthophosphate (R07274, EC 2.5.1.47). Catalysed by cysteine synthase: CORT_0F03050, CORT_0H00820.
  L-Histidinol => L-Histidine. L-Histidinol + 2 NAD+ + H2O <=> L-Histidine + 2 NADH + 2 H+ (R01158, EC 1.1.1.23). Catalysed by phosphoribosyl-ATP pyrophosphohydrolase / phosphoribosyl-AMP cyclohydrolase / histidinol dehydrogenase: CORT_0E02770.
  L-Leucine <=> 4-Methyl-2-oxopentanoate. L-Leucine + 2-Oxoglutarate <=> 4-Methyl-2-oxopentanoate + L-Glutamate (R01090, EC 2.6.1.42). Catalysed by branched-chain amino acid aminotransferase: CORT_0A10430, CORT_0D07010.

[Other genes on the map]
  CORT_0A06160: Glt1 glutamate synthase [K00264; EC 1.4.1.14]

[Modules complete in this genome]
  Valine/isoleucine biosynthesis, pyruvate => valine / 2-oxobutanoate => isoleucine (M00019)
  Serine biosynthesis, glycerate-3P => serine (M00020)
  Shikimate pathway, phosphoenolpyruvate + erythrose-4P => chorismate (M00022)
  Tryptophan biosynthesis, chorismate => tryptophan (M00023)
  Phenylalanine biosynthesis, chorismate => phenylpyruvate => phenylalanine (M00024)
  Tyrosine biosynthesis, chorismate => HPP => tyrosine (M00025)
  Histidine biosynthesis, PRPP => histidine (M00026)
  Ornithine biosynthesis, glutamate => ornithine (M00028)
  Lysine biosynthesis, AAA pathway, 2-oxoglutarate => 2-aminoadipate => lysine (M00030)
  Cysteine biosynthesis, homocysteine + serine => cysteine (M00338)
  Citrate cycle, first carbon oxidation, oxaloacetate => 2-oxoglutarate (M00010)
  Glycolysis, core module involving three-carbon compounds (M00002)
  PRPP biosynthesis, ribose-5P => PRPP (M00005)
  Lysine biosynthesis, 2-oxoglutarate => 2-oxoadipate (M00433)
  Pentose phosphate pathway, non-oxidative phase, fructose-6P => ribose-5P (M00007)
  Proline biosynthesis, glutamate => proline (M00015)
  Methionine biosynthesis, aspartate => homoserine => methionine (M00017)
  Threonine biosynthesis, aspartate => homoserine => threonine (M00018)
  Isoleucine biosynthesis, threonine => 2-oxobutanoate => isoleucine (M00570)
  Leucine biosynthesis, 2-oxoisovalerate => 2-oxoisocaproate (M00432)
  Arginine biosynthesis, ornithine => arginine (M00844)
